One subsystem of 167 (SBRG/bigg_models), a genome-scale metabolic model of an organism or community that the file does not name: 9 reactions and 10 genes.

1. Glycolaldehyde dehydrogenase, EC 1.2.1.21
   H2O + Nicotinamide adenine dinucleotide + Glycolaldehyde → Nicotinamide adenine dinucleotide - reduced + 2 H+ + Glycolate  (cytosol)
   Genes: UMNK88_1815

2. Aminomethyltransferase, EC 2.1.2.10
   H+ + 5-Formyltetrahydrofolate → 5,10-Methenyltetrahydrofolate + H2O  (cytosol)
   Genes: UMNK88_3606

3. Methenyltetrahydrofolate cyclohydrolase, EC 1.5.1.15, 3.5.4.9
   5,10-Methenyltetrahydrofolate + H2O ⇌ 10-Formyltetrahydrofolate + H+  (cytosol)
   Genes: UMNK88_579

4. Formyltetrahydrofolate deformylase, EC 3.5.1.10
   H2O + 10-Formyltetrahydrofolate → Formate + H+ + 5,6,7,8-Tetrahydrofolate  (cytosol)
   Genes: UMNK88_1550

5. Formate-tetrahydrofolate ligase, EC 6.3.4.3
   Formate + 5,6,7,8-Tetrahydrofolate + ATP → ADP + Phosphate + 10-Formyltetrahydrofolate  (cytosol)

6. Glycine Cleavage System, EC 1.4.4.2, 1.8.1.4, 2.1.2.10
   Glycine + 5,6,7,8-Tetrahydrofolate + Nicotinamide adenine dinucleotide → 5,10-Methylenetetrahydrofolate + Ammonium + CO2 + Nicotinamide adenine dinucleotide - reduced  (cytosol)
   Genes: UMNK88_3598 and UMNK88_3597 and UMNK88_3599 and UMNK88_114

7. Methylenetetrahydrofolate dehydrogenase (NADP), EC 1.5.1.5
   5,10-Methylenetetrahydrofolate + Nicotinamide adenine dinucleotide phosphate ⇌ Nicotinamide adenine dinucleotide phosphate - reduced + 5,10-Methenyltetrahydrofolate  (cytosol)
   Genes: UMNK88_579

8. Tetrahydrofolate aminomethyltransferase, EC 2.1.2.10
   5,10-Methenyltetrahydrofolate + H2O → H+ + 5-Formyltetrahydrofolate  (cytosol)
   Genes: UMNK88_3204

9. 5,10-methylenetetrahydrofolate reductase (NADH), EC 1.5.1.20
   Nicotinamide adenine dinucleotide - reduced + 2 H+ + 5,10-Methylenetetrahydrofolate → 5-Methyltetrahydrofolate + Nicotinamide adenine dinucleotide  (cytosol)
   Genes: UMNK88_4780

Genes: UMNK88_3606, UMNK88_1550, UMNK88_1815, UMNK88_3598, UMNK88_3597, UMNK88_3599, UMNK88_114, UMNK88_579, UMNK88_4780, UMNK88_3204

Subsystem: Folate Metabolism